One subsystem of StreptococcusEquinus.mdl (vicru93/Community-scale-metabolic-modelling-in-AD), a genome-scale metabolic model of an organism or community that the file does not name: 51 reactions and 58 genes.
The model file names no subsystems; reactions are grouped by the subsystem or pathway that their identifiers have in BiGG, VMH, KEGG or MetaCyc, so a group may be only a fragment of its pathway.

1. ATP:CMP phosphotransferase, EC 2.7.4.14, 2.7.4.25
   ATP + CMP + H+ <-> ADP + CDP  (cytosol)
   Genes: REF_streptococcus_equinus_RAST.CDS.1479 and REF_streptococcus_equinus_RAST.CDS.1479_mRNA

2. 2'-Deoxycytidine diphosphate:oxidized-thioredoxin 2'-oxidoreductase, EC 1.17.4.1
   CDP + trdrd -> H2O + dCDP + trdox  (cytosol)
   Genes: (REF_streptococcus_equinus_RAST.CDS.459 and REF_streptococcus_equinus_RAST.CDS.460_mRNA and REF_streptococcus_equinus_RAST.CDS.459_mRNA and REF_streptococcus_equinus_RAST.CDS.460) or (REF_streptococcus_equinus_RAST.CDS.230_mRNA and REF_streptococcus_equinus_RAST.CDS.230)

3. ATP:dCDP phosphotransferase, EC 2.7.4.6
   ATP + dCDP <-> ADP + dCTP  (cytosol)
   Genes: REF_streptococcus_equinus_RAST.CDS.1412 and REF_streptococcus_equinus_RAST.CDS.1412_mRNA

4. dCTP:cytidine 5'-phosphotransferase, EC 2.7.1.48
   dCTP + Cytidine <-> CMP + H+ + dCDP  (cytosol)
   Genes: REF_streptococcus_equinus_RAST.CDS.472_mRNA and REF_streptococcus_equinus_RAST.CDS.472

5. ATP:dCMP phosphotransferase, EC 2.7.4.14, 2.7.4.25
   ATP + H+ + dCMP <-> ADP + dCDP  (cytosol)
   Genes: REF_streptococcus_equinus_RAST.CDS.1479 and REF_streptococcus_equinus_RAST.CDS.1479_mRNA

6. dCTP:uridine 5'-phosphotransferase, EC 2.7.1.48
   Uridine + dCTP <-> H+ + UMP + dCDP  (cytosol)
   Genes: REF_streptococcus_equinus_RAST.CDS.472_mRNA and REF_streptococcus_equinus_RAST.CDS.472

7. dATP:uridine 5'-phosphotransferase, EC 2.7.1.48
   dATP + Uridine <-> H+ + UMP + dADP  (cytosol)
   Genes: REF_streptococcus_equinus_RAST.CDS.472_mRNA and REF_streptococcus_equinus_RAST.CDS.472

8. dGTP:uridine 5'-phosphotransferase, EC 2.7.1.48
   dGTP + Uridine <-> H+ + UMP + dGDP  (cytosol)
   Genes: REF_streptococcus_equinus_RAST.CDS.472_mRNA and REF_streptococcus_equinus_RAST.CDS.472

9. ATP:UMP phosphotransferase, EC 2.7.4.14, 2.7.4.4, 2.7.4.22
   ATP + H+ + UMP <-> ADP + UDP  (cytosol)
   Genes: REF_streptococcus_equinus_RAST.CDS.1240

10. dUTP:uridine 5'-phosphotransferase, EC 2.7.1.48
   Uridine + dUTP <-> H+ + UMP + dUDP  (cytosol)
   Genes: REF_streptococcus_equinus_RAST.CDS.472_mRNA and REF_streptococcus_equinus_RAST.CDS.472

11. ITP:uridine 5'-phosphotransferase, EC 2.7.1.48
   ITP + Uridine <-> H+ + IDP + UMP  (cytosol)
   Genes: REF_streptococcus_equinus_RAST.CDS.472_mRNA and REF_streptococcus_equinus_RAST.CDS.472

12. ITP:cytidine 5'-phosphotransferase, EC 2.7.1.48
   ITP + Cytidine <-> CMP + H+ + IDP  (cytosol)
   Genes: REF_streptococcus_equinus_RAST.CDS.472_mRNA and REF_streptococcus_equinus_RAST.CDS.472

13. dUTP:cytidine 5'-phosphotransferase, EC 2.7.1.48
   dUTP + Cytidine <-> CMP + H+ + dUDP  (cytosol)
   Genes: REF_streptococcus_equinus_RAST.CDS.472_mRNA and REF_streptococcus_equinus_RAST.CDS.472

14. ATP:dUDP phosphotransferase, EC 2.7.4.6
   ATP + dUDP <-> ADP + dUTP  (cytosol)
   Genes: REF_streptococcus_equinus_RAST.CDS.1412 and REF_streptococcus_equinus_RAST.CDS.1412_mRNA

15. dUTP nucleotidohydrolase, EC 3.6.1.19, 3.6.1.23
   H2O + dUTP -> PPi + 2 H+ + dUMP  (cytosol)
   Genes: REF_streptococcus_equinus_RAST.CDS.934 and REF_streptococcus_equinus_RAST.CDS.934_mRNA

16. ATP:dUMP phosphotransferase, EC 2.7.4.9, 2.7.4.4
   ATP + H+ + dUMP <-> ADP + dUDP  (cytosol)
   Genes: REF_streptococcus_equinus_RAST.CDS.1204_mRNA and REF_streptococcus_equinus_RAST.CDS.1204

17. 5,10-Methylenetetrahydrofolate:dUMP C-methyltransferase, EC 2.1.1.45
   5-10-Methylenetetrahydrofolate + dUMP -> dTMP + Dihydrofolate  (cytosol)
   Genes: REF_streptococcus_equinus_RAST.CDS.1578_mRNA and REF_streptococcus_equinus_RAST.CDS.1578

18. ATP:dTMP phosphotransferase, EC 2.7.4.12, 2.7.4.9, 2.7.4.13
   ATP + H+ + dTMP <-> ADP + dTDP  (cytosol)
   Genes: REF_streptococcus_equinus_RAST.CDS.1204_mRNA and REF_streptococcus_equinus_RAST.CDS.1204

19. ATP:dTDP phosphotransferase, EC 2.7.4.6
   ATP + dTDP <-> ADP + TTP  (cytosol)
   Genes: REF_streptococcus_equinus_RAST.CDS.1412 and REF_streptococcus_equinus_RAST.CDS.1412_mRNA

20. dTTP:uridine 5'-phosphotransferase, EC 2.7.1.48
   Uridine + TTP -> H+ + UMP + dTDP  (cytosol)
   Genes: REF_streptococcus_equinus_RAST.CDS.472_mRNA and REF_streptococcus_equinus_RAST.CDS.472

21. dTTP:cytidine 5'-phosphotransferase, EC 2.7.1.48
   TTP + Cytidine -> CMP + H+ + dTDP  (cytosol)
   Genes: REF_streptococcus_equinus_RAST.CDS.472_mRNA and REF_streptococcus_equinus_RAST.CDS.472

22. dGTP:cytidine 5'-phosphotransferase, EC 2.7.1.48
   dGTP + Cytidine <-> CMP + H+ + dGDP  (cytosol)
   Genes: REF_streptococcus_equinus_RAST.CDS.472_mRNA and REF_streptococcus_equinus_RAST.CDS.472

23. dATP:cytidine 5'-phosphotransferase, EC 2.7.1.48
   dATP + Cytidine <-> CMP + H+ + dADP  (cytosol)
   Genes: REF_streptococcus_equinus_RAST.CDS.472_mRNA and REF_streptococcus_equinus_RAST.CDS.472

24. NADPH:oxidized-thioredoxin oxidoreductase, EC 1.6.4.5, 1.8.1.9
   NADPH + H+ + trdox <-> NADP + trdrd  (cytosol)
   Genes: REF_streptococcus_equinus_RAST.CDS.1521 and REF_streptococcus_equinus_RAST.CDS.78_mRNA and REF_streptococcus_equinus_RAST.CDS.78 and REF_streptococcus_equinus_RAST.CDS.1521_mRNA

25. 2'-Deoxyuridine 5'-triphosphate:oxydized-thioredoxin 2'-oxidoreductase, EC 1.17.4.2
   CTP + trdrd -> H2O + dCTP + trdox  (cytosol)
   Genes: REF_streptococcus_equinus_RAST.CDS.891 and REF_streptococcus_equinus_RAST.CDS.891_mRNA

26. 2'-Deoxyuridine 5'-triphosphate:oxydized-thioredoxin 2'-oxidoreductase, EC 1.17.4.2
   UTP + trdrd -> H2O + dUTP + trdox  (cytosol)
   Genes: REF_streptococcus_equinus_RAST.CDS.891 and REF_streptococcus_equinus_RAST.CDS.891_mRNA

27. 2'-Deoxyuridine 5'-diphosphate:oxidized-thioredoxin 2'-oxidoreductase, EC 1.17.4.1
   UDP + trdrd -> H2O + dUDP + trdox  (cytosol)
   Genes: (REF_streptococcus_equinus_RAST.CDS.459 and REF_streptococcus_equinus_RAST.CDS.460_mRNA and REF_streptococcus_equinus_RAST.CDS.459_mRNA and REF_streptococcus_equinus_RAST.CDS.460) or (REF_streptococcus_equinus_RAST.CDS.230_mRNA and REF_streptococcus_equinus_RAST.CDS.230)

28. ATP:CDP phosphotransferase, EC 2.7.4.6
   ATP + CDP <-> ADP + CTP  (cytosol)
   Genes: REF_streptococcus_equinus_RAST.CDS.1412 and REF_streptococcus_equinus_RAST.CDS.1412_mRNA

29. ATP:2'-deoxy-5-hydroxymethylcytidine-5'-diphosphate phosphotransferase, EC 2.7.4.6
   ATP + 2'-Deoxy-5-hydroxymethylcytidine-5'-diphosphate -> ADP + 2'-Deoxy-5-hydroxymethylcytidine-5'-triphosphate  (cytosol)
   Genes: REF_streptococcus_equinus_RAST.CDS.1412 and REF_streptococcus_equinus_RAST.CDS.1412_mRNA

30. dCMP aminohydrolase, EC 3.5.4.12
   H2O + H+ + dCMP -> NH3 + dUMP  (cytosol)
   Genes: REF_streptococcus_equinus_RAST.CDS.1074

31. (S)-Dihydroorotate amidohydrolase, EC 3.5.2.3
   H2O + S-Dihydroorotate <-> H+ + N-Carbamoyl-L-aspartate  (cytosol)
   Genes: REF_streptococcus_equinus_RAST.CDS.638 and REF_streptococcus_equinus_RAST.CDS.638_mRNA

32. GTP:cytidine 5'-phosphotransferase, EC 2.7.1.-, 2.7.1.48
   GTP + Cytidine -> GDP + CMP + H+  (cytosol)
   Genes: REF_streptococcus_equinus_RAST.CDS.472_mRNA and REF_streptococcus_equinus_RAST.CDS.472

33. ATP:deoxyuridine 5'-phosphotransferase, EC 2.7.1.21
   ATP + Deoxyuridine -> ADP + H+ + dUMP  (cytosol)
   Genes: REF_streptococcus_equinus_RAST.CDS.693_mRNA and REF_streptococcus_equinus_RAST.CDS.693

34. hydrogen-carbonate:L-glutamine amido-ligase (ADP-forming, carbamate-phosphorylating), EC 6.3.5.5
   H2O + 2 ATP + L-Glutamine + H2CO3 -> 2 ADP + Phosphate + L-Glutamate + 2 H+ + Carbamoylphosphate  (cytosol)
   Genes: REF_streptococcus_equinus_RAST.CDS.1508 and REF_streptococcus_equinus_RAST.CDS.1507 and REF_streptococcus_equinus_RAST.CDS.1508_mRNA and REF_streptococcus_equinus_RAST.CDS.1507_mRNA

35. Carbamoyl-phosphate:L-aspartate carbamoyltransferase, EC 2.1.3.2
   L-Aspartate + Carbamoylphosphate -> Phosphate + H+ + N-Carbamoyl-L-aspartate  (cytosol)
   Genes: REF_streptococcus_equinus_RAST.CDS.1506 and REF_streptococcus_equinus_RAST.CDS.1506_mRNA

36. ATP:cytidine 5'-phosphotransferase, EC 2.7.1.213, 2.7.1.-, 2.7.1.48
   ATP + Cytidine -> ADP + CMP + H+  (cytosol)
   Genes: REF_streptococcus_equinus_RAST.CDS.472_mRNA and REF_streptococcus_equinus_RAST.CDS.472

37. Uridine:phosphate alpha-D-ribosyltransferase, EC 2.4.2.3, 2.4.2.2
   Phosphate + Uridine <-> Uracil + Ribose 1-phosphate  (cytosol)
   Genes: REF_streptococcus_equinus_RAST.CDS.323 and REF_streptococcus_equinus_RAST.CDS.323_mRNA

38. UMP:diphosphate phospho-alpha-D-ribosyltransferase, EC 2.4.2.9
   Uracil + PRPP -> PPi + H+ + UMP  (cytosol)
   Genes: REF_streptococcus_equinus_RAST.CDS.1504 and REF_streptococcus_equinus_RAST.CDS.1504_mRNA and REF_streptococcus_equinus_RAST.CDS.1192 and REF_streptococcus_equinus_RAST.CDS.1192_mRNA

39. deoxyuridine:orthophosphate 2-deoxy-D-ribosyltransferase, EC 2.4.2.23, 2.4.2.1, 2.4.2.3, 2.4.2.4
   Phosphate + Deoxyuridine <-> Uracil + deoxyribose-1-phosphate  (cytosol)
   Genes: REF_streptococcus_equinus_RAST.CDS.600_mRNA and REF_streptococcus_equinus_RAST.CDS.598 and REF_streptococcus_equinus_RAST.CDS.600

40. (S)-dihydroorotate:NAD+ oxidoreductase, EC 1.3.1.14, 1.3.3.2
   NAD + S-Dihydroorotate <-> NADH + H+ + Orotate  (cytosol)
   Genes: (REF_streptococcus_equinus_RAST.CDS.631_mRNA and REF_streptococcus_equinus_RAST.CDS.631) or (REF_streptococcus_equinus_RAST.CDS.632 and REF_streptococcus_equinus_RAST.CDS.632_mRNA)

41. Orotidine-5'-phosphate:diphosphate phospho-alpha-D-ribosyl-transferase, EC 2.4.2.10
   PRPP + Orotate -> PPi + H+ + Orotidylic acid  (cytosol)
   Genes: REF_streptococcus_equinus_RAST.CDS.635 and REF_streptococcus_equinus_RAST.CDS.635_mRNA

42. orotidine-5'-phosphate carboxy-lyase (UMP-forming), EC 4.1.1.23
   H+ + Orotidylic acid -> CO2 + UMP  (cytosol)
   Genes: REF_streptococcus_equinus_RAST.CDS.749 and REF_streptococcus_equinus_RAST.CDS.633_mRNA and REF_streptococcus_equinus_RAST.CDS.749_mRNA and REF_streptococcus_equinus_RAST.CDS.633

43. ATP:thymidine 5'-phosphotransferase, EC 2.7.1.21
   ATP + Thymidine -> ADP + H+ + dTMP  (cytosol)
   Genes: REF_streptococcus_equinus_RAST.CDS.693_mRNA and REF_streptococcus_equinus_RAST.CDS.693

44. GTP:uridine 5'-phosphotransferase, EC 2.7.1.48
   GTP + Uridine -> GDP + H+ + UMP  (cytosol)
   Genes: REF_streptococcus_equinus_RAST.CDS.472_mRNA and REF_streptococcus_equinus_RAST.CDS.472

45. ATP:uridine 5'-phosphotransferase, EC 2.7.1.48
   ATP + Uridine -> ADP + H+ + UMP  (cytosol)
   Genes: REF_streptococcus_equinus_RAST.CDS.472_mRNA and REF_streptococcus_equinus_RAST.CDS.472

46. ATP:UDP phosphotransferase, EC 2.7.4.6
   ATP + UDP <-> ADP + UTP  (cytosol)
   Genes: REF_streptococcus_equinus_RAST.CDS.1412 and REF_streptococcus_equinus_RAST.CDS.1412_mRNA

47. UTP:uridine 5'-phosphotransferase, EC 2.7.1.48
   UTP + Uridine -> UDP + H+ + UMP  (cytosol)
   Genes: REF_streptococcus_equinus_RAST.CDS.472_mRNA and REF_streptococcus_equinus_RAST.CDS.472

48. UTP:L-glutamine amido-ligase (ADP-forming), EC 6.3.4.2
   H2O + ATP + L-Glutamine + UTP -> ADP + Phosphate + L-Glutamate + CTP + 2 H+  (cytosol)
   Genes: REF_streptococcus_equinus_RAST.CDS.29_mRNA and REF_streptococcus_equinus_RAST.CDS.29

49. UTP:ammonia ligase(ADP-forming), EC 6.3.4.2
   ATP + NH3 + UTP -> ADP + Phosphate + CTP + 2 H+  (cytosol)
   Genes: REF_streptococcus_equinus_RAST.CDS.29_mRNA and REF_streptococcus_equinus_RAST.CDS.29

50. UTP:cytidine 5'-phosphotransferase, EC 2.7.1.48
   UTP + Cytidine -> UDP + CMP + H+  (cytosol)
   Genes: REF_streptococcus_equinus_RAST.CDS.472_mRNA and REF_streptococcus_equinus_RAST.CDS.472

51. 3-hydroxypropionate:NADP+ oxidoreductase, EC 1.1.1.-, 1.1.1.298
   NADP + Hydracrylic acid <-> NADPH + H+ + 3-Oxopropanoate  (cytosol)
   Genes: REF_streptococcus_equinus_RAST.CDS.682

Subsystem: Pyrimidine metabolism